KBase model GCF_001700965.1: Synthesis and degradation of ketone bodies
Organism: Stenotrophomonas nitritireducens
3 reactions and 7 genes.
The model file names no subsystems; reactions are grouped by the subsystem or pathway that their identifiers have in BiGG, VMH, KEGG or MetaCyc, so a group may be only a fragment of its pathway.

- NAD + (R)-3-Hydroxybutanoate <-> NADH + H+ + Acetoacetate in the cytosol. (R)-3-Hydroxybutanoate:NAD+ oxidoreductase (EC 1.1.1.30), encoded by BCV67_RS09475 and BCV67_RS15330.
- Succinyl-CoA + Acetoacetate <-> Succinate + Acetoacetyl-CoA in the cytosol. succinyl-CoA:acetoacetate CoA-transferase (EC 2.8.3.5), encoded by BCV67_RS12725 or BCV67_RS12720.
- HMG-CoA <-> Acetyl-CoA + Acetoacetate in the cytosol. (S)-3-hydroxy-3-methylglutaryl-CoA acetoacetate-lyase (acetyl-CoA-forming) (EC 4.1.3.4), encoded by BCV67_RS08030 and BCV67_RS08720 and BCV67_RS18415.